AGORA2 Escherichia coli KTE39: N-glycan degradation
Organism: Escherichia coli KTE39
7 reactions and 8 genes.

1. CMP-N-acetylneuraminate:alpha-N-acetylneuraminyl-2,3-beta-D-galactoside alpha-2,8-N-acetylneuraminyltransferase (ANANBGANANT)
   CMP-N-acetyl-beta-neuraminate(2-) + alpha-N-acetylneuraminosyl-(2->3)-beta-D-galactosyl-(1->4)-beta-D-glucosylceramide(1-) <-> CMP + GD3 + proton  (cytosol)
   Genes: WP_000347211.1 or WG9_RS19285

2. CMP-N-acetylneuraminate:alpha-N-acetylneuraminyl-2,3-beta-D-galactoside alpha-2,8-N-acetylneuraminyltransferase (ANANGAANT)
   alpha-N-Acetylneuraminyl-2,3-beta-D-galactosyl-R + CMP-N-acetyl-beta-neuraminate(2-) <-> alpha-N-Acetylneuraminyl-2,8-alpha-N-acetylneuraminyl-2,3-beta-D- galactosyl-R + CMP + proton  (cytosol)
   Genes: WG9_RS19285 or WP_000347211.1

3. Acylneuraminyl hydrolase (ANH)
   N-acetylneuraminate + GT1b <-> GQ1 + Water  (cytosol)
   Genes: WP_000871498.1

4. Acylneuraminyl hydrolase (ANMNLH)
   N-acetylneuraminate + D-galactosyl-N-acylsphingosine + proton <-> N-Acetylneuraminyl-Galactosylceramide + Water  (cytosol)
   Genes: WP_000871498.1

5. beta-L-galactose-1-phosphate phosphohydrolase (BGALPPH)
   D-galactopyranose 1-phosphate + Water <-> L-Galactose + hydrogenphosphate  (cytosol)
   Genes: WP_001298457.1

6. D-Galactosyl-N-acetyl-D-galactosaminyl-(N-acetylneuraminyl)-D- galactosyl-D-glucosylceramide galactohydrolase (GAGDGGCGH)
   ganglioside GM1 + Water <-> N-Acetyl-D-galactosaminyl-1,4-beta-N-acetylneuraminyl-2,3-alpha-D- galactosyl-1,4-beta-D-glucosylceramide + D-Galactose  (cytosol)
   Genes: WG9_RS19585 or WP_000177874.1

7. UDP-alpha-D-galactose:D-galactosyl-(1->4)-beta-D-glucosyl-R 3-beta-galactosyltransferase (GALGGT)
   D-Galactosyl-1,4-beta-D-glucosyl-R + UDP-D-galactose(2-) <-> D-Galactosyl-1,3-beta-D-galactosyl-1,4-beta-D-glucosyl-R + proton + UDP  (cytosol)
   Genes: WG9_RS21070 or WP_000139678.1